One subsystem of SRR22360817_bin.20 (ParkinsonLab/Chicken_microbiome), a genome-scale metabolic model of an organism or community that the file does not name: 5 reactions and 1 gene.

- Glucose-1-phosphate <=> D-glucose-6-phosphate in the cytosol. alpha-D-Glucose 1-phosphate 1,6-phosphomutase (EC 5.4.2.2, 2.7.5.1), encoded by k141_203670_14640_16037. KEGG R08639; MetaNetX MNXR102548.
- Ribose 1-phosphate <=> ribose-5-phosphate in the cytosol. D-Ribose 1,5-phosphomutase (EC 5.4.2.2, 2.7.5.1), encoded by k141_203670_14640_16037. MetaNetX MNXR106810.
- alpha-D-Hexose 1-phosphate <=> alpha-D-Hexose 6-phosphate in the cytosol. alpha-D-Hexose 1-phosphate 1,6-phosphomutase (EC 5.4.2.2, 2.7.5.1), encoded by k141_203670_14640_16037. KEGG R03319; MetaNetX MNXR108091.
- Glucose-1-phosphate <=> beta-D-Glucose 6-phosphate in the cytosol. alpha-D-glucose 1,6-phosphomutase (EC 5.4.2.2, 2.7.5.1), encoded by k141_203670_14640_16037.
- Ribose 1-phosphate <=> alpha-D-Ribose 5-phosphate in the cytosol. D-Ribose 1,5-phosphomutase (EC 5.4.2.2, 2.7.5.1), encoded by k141_203670_14640_16037.

Subsystem: glycogen degradation I